Butanoate metabolism in Homo sapiens
Subsystem of blankName (saracardoso/Metabolic_Models), a genome-scale metabolic model of Homo sapiens. It holds 7 reactions and 18 genes.

- acetoacetate + ATP + CoA => acetoacetyl-CoA + AMP + PPi in the cytosol. MAR01436 (EC 6.2.1.16), encoded by AACS. PMID 4073493. Closed in the default model.
- acetoacetyl-CoA + CoA <=> 2 acetyl-CoA in the cytosol. MAR01434 (EC 2.3.1.9), encoded by ACAT2. PMID 10064897, 10806397, 1121274, 11330060, 15733928, 1679347, 16927236, 17236799, 1735445, 1979337, 3194209, 6131897, 6378901, 7911016, 8241273.
- butyryl-CoA + FAD => crotonyl-CoA + FADH2 in the mitochondria. MAR03163 (EC 1.3.99.3), encoded by ACAD10 or ACADM or ACADS or ACAD8 or ACAD9 or ACADSB or ACAD11. PMID 13295225, 3597357. Closed in the default model.
- (R)-3-hydroxybutanoyl-CoA <=> crotonyl-CoA + H2O in the mitochondria. MAR07709 (EC 4.2.1.55), encoded by ECHDC2.
- (R)-3-hydroxybutanoate + NAD+ <=> acetoacetate + H+ + NADH in the mitochondria. MAR04461 (EC 1.1.1.30), encoded by BDH1 or BDH2. PMID 1639787, 3355176, 3705199, 475768, 719045, 7686368, 8608144, 8679568.
- acetoacetyl-CoA + acetyl-CoA + H2O => CoA + H+ + HMG-CoA in the peroxisome. MAR04604 (EC 2.3.3.10), encoded by HMGCS1. PMID 11087424, 11108725, 1358203, 7893153.
- 2-hydroxybutyrate + NAD+ <=> 2-oxobutyrate + H+ + NADH in the cytosol. MAR05351 (EC 1.1.1.27), encoded by LDHB or UEVLD or LDHC or LDHAL6A or LDHAL6B.